Pantothenate and CoA biosynthesis in Lentilactobacillus parabuchneri
Subsystem of Lactobacillus parabuchneri strain FAM23167 (Tjmoutinho/Lactobacillus), a genome-scale metabolic model of Lentilactobacillus parabuchneri. It holds 10 reactions and 8 genes.
The model file names no subsystems; reactions are grouped by the subsystem or pathway that their identifiers have in BiGG, VMH, KEGG or MetaCyc, so a group may be only a fragment of its pathway.

reaction | equation | compartment | EC | gene rule | PMID
rxn06023_c: CoA:apo-[acyl-carrier-protein] pantetheinephosphotransferase | CoA + apo-ACP <=> Adenosine 3-5-bisphosphate + ACP | cytosol | 2.7.8.-, 2.7.8.7 | 152331_._27_._peg_._1473 | -
rxn12510_c: ATP:pantothenate 4'-phosphotransferase | ATP + PAN <=> ADP + H+ + 4-phosphopantothenate | cytosol | 2.7.1.33 | 152331_._27_._peg_._1539 or 152331_._27_._peg_._1539 | -
rxn09177_c: (R)-4'-Phosphopantothenate:L-cysteine ligase | CTP + L-Cysteine + 4-phosphopantothenate => PPi + CMP + 2 H+ + (R)-4'-Phosphopantothenoyl-L-cysteine | cytosol | 6.3.2.5 | 152331_._27_._peg_._2371 | -
rxn03047_c: ATP:pantothenate 4'-phosphotransferase | ATP + N-Pantothenoylcysteine <=> ADP + H+ + (R)-4'-Phosphopantothenoyl-L-cysteine | cytosol | 2.7.1.33 | 152331_._27_._peg_._1539 | -
rxn02341_c: N-[(R)-4'-Phosphopantothenoyl]-L-cysteine carboxy-lyase | H+ + (R)-4'-Phosphopantothenoyl-L-cysteine => CO2 + Phosphopantetheine | cytosol | 4.1.1.36 | 152331_._27_._peg_._2371 and 152331_._27_._peg_._2371 | -
rxn02175_c: ATP:pantetheine-4'-phosphate adenylyltransferase | ATP + Phosphopantetheine <=> PPi + Dephospho-CoA | cytosol | 2.7.7.3 | 152331_._27_._peg_._161 | -
rxn02128_c: ATP:pantothenate 4'-phosphotransferase | ATP + Pantetheine <=> ADP + H+ + Phosphopantetheine | cytosol | 2.7.1.33, 2.7.1.34 | 152331_._27_._peg_._1539 | -
rxn12512_c: (R)-4'-Phosphopantothenate:L-cysteine ligase | ATP + L-Cysteine + 4-phosphopantothenate => PPi + AMP + 2 H+ + (R)-4'-Phosphopantothenoyl-L-cysteine | cytosol | 6.3.2.5, 6.3.2.51 | 152331_._27_._peg_._2371 | -
rxn01790_c: (R)-Pantoate:NADP+ 2-oxidoreductase | NADP + Pantoate <=> NADPH + H+ + 2-Dehydropantoate | cytosol | 1.1.1.169 | (152331_._27_._peg_._1028 or 152331_._27_._peg_._1281 or 152331_._27_._peg_._722) or (152331_._27_._peg_._1028 or 152331_._27_._peg_._1281 or 152331_._27_._peg_._722) | -
rxn00912_c: 5,10-Methylenetetrahydrofolate:3-methyl-2-oxobutanoate hydroxymethyltransferase | H2O + 3-Methyl-2-oxobutanoate + 5-10-Methylenetetrahydrofolate <=> Tetrahydrofolate + 2-Dehydropantoate | cytosol | 2.1.2.11 | 152331_._27_._peg_._523 | -

Genes: 152331_._27_._peg_._2371, 152331_._27_._peg_._161, 152331_._27_._peg_._1473, 152331_._27_._peg_._1539, 152331_._27_._peg_._1028, 152331_._27_._peg_._1281, 152331_._27_._peg_._722, 152331_._27_._peg_._523